glycine biosynthesis II in Sporobacter termitidis
Subsystem of 44749.0 (lanl/friendlyNets), a genome-scale metabolic model of Sporobacter termitidis. It holds 3 reactions.
The model file names no subsystems; reactions are grouped by the subsystem or pathway that their identifiers have in BiGG, VMH, KEGG or MetaCyc, so a group may be only a fragment of its pathway.

1. RXN-8629, EC 1.8.1.4
   DIHYDROLIPOYL-GCVH + NAD => PROTEIN-LIPOYLLYSINE + NADH + H+  (cytosol)

2. glycine:H-protein-lipoyllysine oxidoreductase (decarboxylating, acceptor-amino-methylating), EC 1.4.4.2
   Glycine + H+ + PROTEIN-LIPOYLLYSINE => CO2 + AMINOMETHYLDIHYDROLIPOYL-GCVH  (cytosol)

3. [protein]-8-S-aminomethyldihydrolipoyllysine:tetrahydrofolate aminomethyltransferase (ammonia-forming), EC 2.1.2.10
   AMINOMETHYLDIHYDROLIPOYL-GCVH + Tetrahydrofolate => NH3 + 5-10-Methylenetetrahydrofolate + DIHYDROLIPOYL-GCVH  (cytosol)